Phenylalanine metabolism in Staphylococcus aureus Bmb9393
Subsystem of 1321369.3 (emmamglass/PATHGENN), a genome-scale metabolic model of Staphylococcus aureus Bmb9393. It holds 12 reactions and 21 genes.
The model file names no subsystems; reactions are grouped by the subsystem or pathway that their identifiers have in BiGG, VMH, KEGG or MetaCyc, so a group may be only a fragment of its pathway.
Identifiers like rhx:AMK02_PB00005 are KEGG genes, often of other species, which seem to stand in for this genome's matching genes.

- Hippurate + H2O <=> Glycine + Benzoate in the cytosol. N-Benzoylglycine amidohydrolase (EC 3.5.1.32), encoded by rhx:AMK02_PB00005 or ngg:RG540_CH38170 or ccup:BKK81_02780 or aak:AA2016_6286.
- (3S)-3-Hydroxyadipyl-CoA <=> 5-Carboxy-2-pentenoyl-CoA + H2O in the cytosol. 2,3-Dehydroadipyl-Coa Hydratase (EC 4.2.1.17), encoded by dex:HWD60_13890.
- 2-Phenylacetamide + H2O + H+ <=> PACT + NH3 in the cytosol. 2-phenylacetamide amidohydrolase (EC 3.5.1.4), encoded by lagg:B0E33_10030 or vei:Veis_0353.
- ATP + CoA + PACT => Phenylacetyl-CoA + PPi + AMP + 2 H+ in the cytosol. Phenylacetate-Coa Ligase (EC 6.2.1.30), encoded by dalk:DSCA_28400 or dwd:DSCW_47150 or dba:Dbac_1405 or dov:DSCO28_35770.
- 2 Chinone + H2O + Phenylacetyl-CoA <=> Phenylglyoxylyl-CoA + 2 Quinol in the cytosol. phenylacetyl-CoA:quinone oxidoreductase (EC 1.17.5.1), encoded by azi:AzCIB_2846.
- H2O + Phenylglyoxylyl-CoA => Benzoylformate + CoA + H+ in the cytosol. phenylglyoxylyl-CoA hydrolase (EC 3.1.2.25), encoded by azi:AzCIB_2846.
- Oxopent-4-enoate + H2O <=> 4-Hydroxy-2-oxovalerate in the cytosol. 2-oxopent-4-enoate hydratase (EC 4.2.1.80), encoded by ebw:BWG_0239.
- NAD + CoA + Acetaldehyde <=> NADH + Acetyl-CoA + H+ in the cytosol. Acetaldehyde Dehydrogenase (Acetylating) (EC 1.2.1.10), encoded by sar:SAR0150.
- Acetyl-CoA + Succinyl-CoA <=> 3-Oxoadipyl-CoA + CoA in the cytosol. Succinyl-CoA:acetyl-CoA C-acyltransferase (EC 2.3.1.-, 2.3.1.16, 2.3.1.174), encoded by sar:SAR0223.
- Caffeoyl-CoA + S-Adenosyl-L-methionine <=> Feruloyl-CoA + S-Adenosyl-homocysteine + H+ in the cytosol. Caffeoyl-CoA O-methyltransferase (EC 2.1.1.104), encoded by bce:BC4378.
- Phenylpyruvate + L-Glutamate <=> L-Phenylalanine + 2-Oxoglutarate in the cytosol. Phenylalanine Transaminase (EC 2.6.1.1, 2.6.1.5, 2.6.1.57), encoded by suk:SAA6008_02736 or mdv:C5Q96_00430 or sau:SA0679 or tphg:FUT81_09625.
- D-Phenylalanine + 2-Oxoglutarate <=> Phenylpyruvate + D-Glutamate in the cytosol. D-Phenylalanine:2-oxoglutarate aminotransferase (EC 2.6.1.21), encoded by sac:SACOL1800.

Genes: rhx:AMK02_PB00005, ngg:RG540_CH38170, ccup:BKK81_02780, aak:AA2016_6286, suk:SAA6008_02736, mdv:C5Q96_00430, sau:SA0679, tphg:FUT81_09625, sar:SAR0223, dex:HWD60_13890, sac:SACOL1800, lagg:B0E33_10030, vei:Veis_0353, dalk:DSCA_28400, dwd:DSCW_47150, dba:Dbac_1405, dov:DSCO28_35770, azi:AzCIB_2846, ebw:BWG_0239, sar:SAR0150, bce:BC4378